Cardiolipin Biosynthesis CL(i-14:0/18:2(9Z,11Z)/18:2(9Z,11Z)/i-20:0) (SMP0242247, PW243999)

Organism: Homo sapiens
Category: Metabolite Pathway / Metabolic

Description
Cardiolipin (CL) is an important component of the inner mitochondrial membrane where it constitutes about 20% of the total lipid composition. It is essential for the optimal function of numerous enzymes that are involved in mitochondrial energy metabolism (Wikipedia). Cardiolipin biosynthesis occurs mainly in the mitochondria, but there also exists an alternative synthesis route for CDP-diacylglycerol that takes place in the endoplasmic reticulum. This second route may supplement this pathway. All membrane-localized enzymes are coloured dark green in the image. First, dihydroxyacetone phosphate (or glycerone phosphate) from glycolysis is used by the cytosolic enzyme glycerol-3-phosphate dehydrogenase [NAD(+)] to synthesize sn-glycerol 3-phosphate. Second, the mitochondrial outer membrane enzyme glycerol-3-phosphate acyltransferase esterifies an acyl-group to the sn-1 position of sn-glycerol 3-phosphate to form 1-acyl-sn-glycerol 3-phosphate (lysophosphatidic acid or LPA). Third, the enzyme 1-acyl-sn-glycerol-3-phosphate acyltransferase converts LPA into phosphatidic acid (PA or 1,2-diacyl-sn-glycerol 3-phosphate) by esterifying an acyl-group to the sn-2 position of the glycerol backbone. PA is then transferred to the inner mitochondrial membrane to continue cardiolipin synthesis. Fourth, magnesium-dependent phosphatidate cytidylyltransferase catalyzes the conversion of PA into CDP-diacylglycerol. Fifth, CDP-diacylglycerol--glycerol-3-phosphate 3-phosphatidyltransferase synthesizes phosphatidylglycerophosphate (PGP). Sixth, phosphatidylglycerophosphatase and protein-tyrosine phosphatase dephosphorylates PGP to form phosphatidylglycerol (PG). Last, cardiolipin synthase catalyzes the synthesis of cardiolipin by transferring a phosphatidyl group from a second CDP-diacylglycerol to PG. It requires a divalent metal cation cofactor.

Reactions among these elements
1. Dihydroxyacetone phosphate + NADH => Glycerol 3-phosphate + NAD; catalysed by Glycerol-3-phosphate dehydrogenase [NAD(+)], cytoplasmic (GPD1)
2. Isotetradecanoyl-CoA + Glycerol 3-phosphate => Coenzyme A + LysoPA(i-14:0/0:0); catalysed by Glycerol-3-phosphate acyltransferase (GPAM)

Proteins
Glycerol-3-phosphate dehydrogenase [NAD(+)], cytoplasmic (GPD1, P21695); 1-Acyl-sn-glycerol-3-phosphate acyltransferase epsilon (AGPAT5, Q9NUQ2); Phosphatidate cytidylyltransferase 2 (CDS2, O95674); CDP-diacylglycerol--glycerol-3-phosphate 3-phosphatidyltransferase, mitochondrial (PGS1, Q32NB8); Phosphatidylglycerophosphatase and protein-tyrosine phosphatase 1 (PTPMT1, Q8WUK0); Cardiolipin synthase (CRLS1, Q9UJA2); Glycerol-3-phosphate acyltransferase

Genes in the diagram
GPAM

Metabolites
(9Z,11Z)-Octadecadienoyl-CoA; CDP-DG(18:2(9Z,11Z)/i-20:0); CDP-DG(i-14:0/18:2(9Z,11Z)); Coenzyme A; Cytidine monophosphate; Cytidine triphosphate; Dihydroxyacetone phosphate; Glycerol 3-phosphate; Hydrogen Ion; Isotetradecanoyl-CoA; LysoPA(i-14:0/0:0); NAD; NADH; PG(16:0/16:0); Phosphate; Pyrophosphate; Water

References
PMID 16678169, PMID 21173190, PMID 22409430, PMID 16460752, PMID 24549054, PMID 7772607, PMID 14702039, PMID 17974005